Pathway: Folate biosynthesis - Bacillus velezensis FZB42
KEGG pathway bay00790
Organism: Bacillus velezensis FZB42 (Prokaryotes > Bacteria > Bacilli > Bacillus)
Projected from a reference pathway through KEGG orthologs, so not all of it need apply to this organism.
Class: Metabolism > Metabolism of cofactors and vitamins

## Tetrahydrofolate biosynthesis, GTP => THF (module M00126, complete in this genome)
1) GTP => Formamidopyrimidine nucleoside triphosphate. GTP + H2O <=> Formamidopyrimidine nucleoside triphosphate (R00428, EC 3.5.4.16). Catalysed by GTP cyclohydrolase IA: folE (RBAM_020940).
2) Formamidopyrimidine nucleoside triphosphate => 2,5-Diaminopyrimidine nucleoside triphosphate. Formamidopyrimidine nucleoside triphosphate + H2O <=> 2,5-Diaminopyrimidine nucleoside triphosphate + Formate (R05046, EC 3.5.4.16). Catalysed by GTP cyclohydrolase IA: folE.
3) 2,5-Diaminopyrimidine nucleoside triphosphate <=> 2,5-Diamino-6-(5'-triphosphoryl-3',4'-trihydroxy-2'-oxopentyl)-amino-4-oxopyrimidine (R05048, EC 3.5.4.16). Catalysed by GTP cyclohydrolase IA: folE.
4) 2,5-Diamino-6-(5'-triphosphoryl-3',4'-trihydroxy-2'-oxopentyl)-amino-4-oxopyrimidine => 7,8-Dihydroneopterin 3'-triphosphate. 7,8-Dihydroneopterin 3'-triphosphate + H2O <=> 2,5-Diamino-6-(5'-triphosphoryl-3',4'-trihydroxy-2'-oxopentyl)-amino-4-oxopyrimidine (R04639, EC 3.5.4.16). Catalysed by GTP cyclohydrolase IA: folE.
5) 7,8-Dihydroneopterin 3'-triphosphate => Dihydroneopterin phosphate. Reaction R04638. No gene is listed for this step.
6) Dihydroneopterin phosphate => 7,8-Dihydroneopterin. Reaction R04621. No gene is listed for this step.
* Alternative to steps 5-6: 7,8-Dihydroneopterin 3'-triphosphate => 7,8-Dihydroneopterin. 7,8-Dihydroneopterin 3'-triphosphate + 3 H2O <=> 7,8-Dihydroneopterin + 3 Orthophosphate (R04620, EC 3.1.3.1). Catalysed by alkaline phosphatase: RBAM_009670; alkaline phosphatase D: RBAM_002930.
7) 7,8-Dihydroneopterin => 6-(Hydroxymethyl)-7,8-dihydropterin. 7,8-Dihydroneopterin <=> Glycolaldehyde + 6-(Hydroxymethyl)-7,8-dihydropterin (R03504, EC 4.1.2.25). Catalysed by 7,8-dihydroneopterin aldolase/epimerase/oxygenase: folB (RBAM_000890).
8) 6-(Hydroxymethyl)-7,8-dihydropterin => 6-Hydroxymethyl-7,8-dihydropterin diphosphate. ATP + 6-(Hydroxymethyl)-7,8-dihydropterin <=> AMP + 6-Hydroxymethyl-7,8-dihydropterin diphosphate (R03503, EC 2.7.6.3). Catalysed by 2-amino-4-hydroxy-6-hydroxymethyldihydropteridine diphosphokinase: folK (RBAM_000900).
9) From the product of step 7: 6-(Hydroxymethyl)-7,8-dihydropterin => Dihydropteroate. 6-(Hydroxymethyl)-7,8-dihydropterin + 4-Aminobenzoate <=> Dihydropteroate + H2O (R03066, EC 2.5.1.15). Catalysed by dihydropteroate synthase: folP (RBAM_000880).
10) From the product of step 8: 6-Hydroxymethyl-7,8-dihydropterin diphosphate => Dihydropteroate. 6-Hydroxymethyl-7,8-dihydropterin diphosphate + 4-Aminobenzoate <=> Diphosphate + Dihydropteroate (R03067, EC 2.5.1.15). Catalysed by dihydropteroate synthase: folP.
11) Dihydropteroate => Dihydrofolate. ATP + Dihydropteroate + L-Glutamate <=> ADP + Orthophosphate + Dihydrofolate (R02237, EC 6.3.2.12, 6.3.2.17). Catalysed by dihydrofolate synthase / folylpolyglutamate synthase: RBAM_025130.
12) Dihydrofolate <=> Tetrahydrofolate. Tetrahydrofolate + NAD+ <=> Dihydrofolate + NADH + H+ (R00936, EC 1.5.1.3). Catalysed by dihydrofolate reductase: RBAM_019960. Alternatively: Tetrahydrofolate + NADP+ <=> Dihydrofolate + NADPH + H+ (R00939, EC 1.5.1.3). Catalysed by dihydrofolate reductase: RBAM_019960.

## PreQ1 biosynthesis, GTP => 7-Aminomethyl-7-deazaguanine (module M00988, complete in this genome)
1) GTP => Formamidopyrimidine nucleoside triphosphate. Reaction R00428 (folE), as in step 1 of module M00126.
2) Formamidopyrimidine nucleoside triphosphate => 2,5-Diaminopyrimidine nucleoside triphosphate. Reaction R05046 (folE), as in step 2 of module M00126.
3) 2,5-Diaminopyrimidine nucleoside triphosphate => 2,5-Diamino-6-(5'-triphosphoryl-3',4'-trihydroxy-2'-oxopentyl)-amino-4-oxopyrimidine. Reaction R05048 (folE), as in step 3 of module M00126.
4) 2,5-Diamino-6-(5'-triphosphoryl-3',4'-trihydroxy-2'-oxopentyl)-amino-4-oxopyrimidine => 7,8-Dihydroneopterin 3'-triphosphate. Reaction R04639 (folE), as in step 4 of module M00126.
5) 7,8-Dihydroneopterin 3'-triphosphate => 6-Carboxy-5,6,7,8-tetrahydropterin. 7,8-Dihydroneopterin 3'-triphosphate + H2O <=> 6-Carboxy-5,6,7,8-tetrahydropterin + Acetaldehyde + Triphosphate (R09959, EC 4.1.2.50). Catalysed by 6-pyruvoyltetrahydropterin/6-carboxytetrahydropterin synthase: queD (RBAM_013500).
6) 6-Carboxy-5,6,7,8-tetrahydropterin => 7-Carboxy-7-carbaguanine. 6-Carboxy-5,6,7,8-tetrahydropterin <=> 7-Carboxy-7-carbaguanine + Ammonia (R10002, EC 4.3.99.3). Catalysed by 7-carboxy-7-deazaguanine synthase: queE (RBAM_013510).
7) 7-Carboxy-7-carbaguanine => 7-Cyano-7-carbaguanine. 2 ATP + Ammonia + 7-Carboxy-7-carbaguanine <=> 2 AMP + 2 Diphosphate + 7-Cyano-7-carbaguanine (R09978, EC 6.3.4.20). Catalysed by 7-cyano-7-deazaguanine synthase: queC (RBAM_013490).
8) 7-Cyano-7-carbaguanine => 7-Aminomethyl-7-carbaguanine. 7-Aminomethyl-7-carbaguanine + 2 NADP+ <=> 7-Cyano-7-carbaguanine + 2 NADPH + 2 H+ (R07605, EC 1.7.1.13). Catalysed by 7-cyano-7-deazaguanine reductase: queF (RBAM_013520).

## Molybdenum cofactor biosynthesis, GTP => molybdenum cofactor (module M00880, complete in this genome)
1) GTP => (8S)-3',8-Cyclo-7,8-dihydroguanosine 5'-triphosphate. GTP + S-Adenosyl-L-methionine + Reduced acceptor <=> (8S)-3',8-Cyclo-7,8-dihydroguanosine 5'-triphosphate + 5'-Deoxyadenosine + L-Methionine + Acceptor (R09394, EC 4.1.99.22). Catalysed by GTP 3',8-cyclase: moaA (RBAM_033870).
2) (8S)-3',8-Cyclo-7,8-dihydroguanosine 5'-triphosphate => Precursor Z. (8S)-3',8-Cyclo-7,8-dihydroguanosine 5'-triphosphate + H2O <=> Precursor Z + Diphosphate (R11372, EC 4.6.1.17). Catalysed by cyclic pyranopterin monophosphate synthase: moaC (RBAM_006410).
3) Precursor Z => Molybdopterin. Precursor Z + 2 Thiocarboxy-[sulfur-carrier protein] <=> Molybdopterin + 2 Sulfur-carrier protein (R09395, EC 2.8.1.12). Catalysed by molybdopterin synthase catalytic subunit: RBAM_014060.
4) Molybdopterin => Adenylated molybdopterin. ATP + Molybdopterin <=> Diphosphate + Adenylated molybdopterin (R09726, EC 2.7.7.75). Catalysed by molybdopterin adenylyltransferase: RBAM_026390.
5) Adenylated molybdopterin => Molybdoenzyme molybdenum cofactor. Adenylated molybdopterin + Molybdate <=> Molybdoenzyme molybdenum cofactor + AMP + H2O (R09735, EC 2.10.1.1). Catalysed by molybdopterin molybdotransferase: RBAM_014040.

## Further reactions
* GTP => 2,5-Diamino-6-(5-phospho-D-ribosylamino)pyrimidin-4(3H)-one. GTP + 4 H2O <=> Formate + 2,5-Diamino-6-(5-phospho-D-ribosylamino)pyrimidin-4(3H)-one + 2 Orthophosphate (R00425, EC 3.5.4.25). Catalysed by 3,4-dihydroxy 2-butanone 4-phosphate synthase / GTP cyclohydrolase II: RBAM_021400.
* 7,8-Dihydroneopterin 3'-triphosphate => 6-Pyruvoyltetrahydropterin. 7,8-Dihydroneopterin 3'-triphosphate <=> 6-Pyruvoyltetrahydropterin + Triphosphate (R04286, EC 4.2.3.12). Catalysed by 6-pyruvoyltetrahydropterin/6-carboxytetrahydropterin synthase: queD.
* 7,8-Dihydroneopterin => 7,8-Dihydroxanthopterin. 7,8-Dihydroneopterin + Oxygen <=> 7,8-Dihydroxanthopterin + Formate + Glycolaldehyde (R11037, EC 1.13.11.81). Catalysed by 7,8-dihydroneopterin aldolase/epimerase/oxygenase: folB.
* 7,8-Dihydroneopterin <=> 7,8-Dihydromonapterin (R11073, EC 5.1.99.8). Catalysed by 7,8-dihydroneopterin aldolase/epimerase/oxygenase: folB.
* Dihydrofolate <=> Folate. Dihydrofolate + NAD+ <=> Folate + NADH + H+ (R02235, EC 1.5.1.3). Catalysed by dihydrofolate reductase: RBAM_019960.
* Folate => Tetrahydrofolate. Tetrahydrofolate + 2 NAD+ <=> Folate + 2 NADH + 2 H+ (R00937, EC 1.5.1.3). Catalysed by dihydrofolate reductase: RBAM_019960.
* Tetrahydrofolate <=> THF-L-glutamate. ATP + Tetrahydrofolate + L-Glutamate <=> ADP + Orthophosphate + THF-L-glutamate (R00942, EC 6.3.2.17). Catalysed by dihydrofolate synthase / folylpolyglutamate synthase: RBAM_025130.
* Folate => Tetrahydrofolate. Tetrahydrofolate + 2 NADP+ <=> Folate + 2 NADPH + 2 H+ (R00940, EC 1.5.1.3). Catalysed by dihydrofolate reductase: RBAM_019960.
* Dihydrofolate <=> Folate. Dihydrofolate + NADP+ <=> Folate + NADPH + H+ (R02236, EC 1.5.1.3). Catalysed by dihydrofolate reductase: RBAM_019960.
* 7,8-Dihydrobiopterin => Tetrahydrobiopterin. Tetrahydrobiopterin + NADP+ <=> 7,8-Dihydrobiopterin + NADPH + H+ (R11765, EC 1.5.1.3). Catalysed by dihydrofolate reductase: RBAM_019960.
* Molybdoenzyme molybdenum cofactor => Guanylyl molybdenum cofactor. Molybdoenzyme molybdenum cofactor + GTP <=> Guanylyl molybdenum cofactor + Diphosphate (R11581, EC 2.7.7.77). Catalysed by molybdenum cofactor guanylyltransferase: RBAM_014020.
* Molybdoenzyme molybdenum cofactor => Cytidylyl molybdenum cofactor. Molybdoenzyme molybdenum cofactor + CTP <=> Cytidylyl molybdenum cofactor + Diphosphate (R11582, EC 2.7.7.76). Catalysed by molybdenum cofactor cytidylyltransferase: RBAM_037040.
* 4-Amino-4-deoxychorismate => 4-Aminobenzoate. 4-Amino-4-deoxychorismate <=> 4-Aminobenzoate + Pyruvate (R05553, EC 4.1.3.38). Catalysed by 4-amino-4-deoxychorismate lyase: pabC (RBAM_000870).
* Chorismate => 4-Amino-4-deoxychorismate. Chorismate + 2 L-Glutamine + H2O <=> 4-Amino-4-deoxychorismate + 2 L-Glutamate + Ammonia (R12939, EC 2.6.1.123). Catalysed by 4-amino-4-deoxychorismate synthase (2-amino-4-deoxychorismate-forming) component II: pabA (RBAM_000860); 4-amino-4-deoxychorismate synthase (2-amino-4-deoxychorismate-forming) component I: pabB (RBAM_000850).
* THF-polyglutamate <=> THF-polyglutamate. ATP + THF-polyglutamate(n) + L-Glutamate <=> ADP + Orthophosphate + THF-polyglutamate(n+1) (R04241, EC 6.3.2.17). Catalysed by dihydrofolate synthase / folylpolyglutamate synthase: RBAM_025130.

## Compounds on the reference map, across all species
GTP; Tetrahydrofolate; 5-Phospho-alpha-D-ribose 1-diphosphate; 4-Hydroxybenzoate; Chorismate; Glycolaldehyde; Dihydrobiopterin; Tetrahydrobiopterin; Dihydrofolate; Folate; 4-Aminobenzoate; Sepiapterin; Dihydropteroate; 5,6,7,8-Tetrahydromethanopterin; 6-(Hydroxymethyl)-7,8-dihydropterin; 2,5-Diamino-6-(5-phospho-D-ribosylamino)pyrimidin-4(3H)-one; Pyrimidodiazepine; 7,8-Dihydrobiopterin; THF-polyglutamate; 6-Pyruvoyltetrahydropterin; 6-Lactoyl-5,6,7,8-tetrahydropterin; 6-Hydroxymethyl-7,8-dihydropterin diphosphate; 7,8-Dihydroneopterin; 7,8-Dihydroneopterin 3'-triphosphate; Formamidopyrimidine nucleoside triphosphate; 2,5-Diaminopyrimidine nucleoside triphosphate; Molybdopterin; Dihydroneopterin phosphate; Neopterin; 7,8-Dihydromethanopterin; 2,5-Diamino-6-(5'-triphosphoryl-3',4'-trihydroxy-2'-oxopentyl)-amino-4-oxopyrimidine; Biopterin; THF-L-glutamate; 4-Amino-4-deoxychorismate; 4a-Hydroxytetrahydrobiopterin; 7-Cyano-7-carbaguanine; 7-Aminomethyl-7-carbaguanine; Molybdoenzyme molybdenum cofactor; Precursor Z; Tetrahydrosarcinapterin; Adenylated molybdopterin; Guanylyl molybdenum cofactor; 6-Carboxy-5,6,7,8-tetrahydropterin; 7-Carboxy-7-carbaguanine; L-threo-Tetrahydrobiopterin; 4-(beta-D-Ribofuranosyl)aniline 5'-phosphate; N-[(7,8-Dihydropterin-6-yl)methyl]-4-(beta-D-ribofuranosyl)aniline 5'-phosphate; 7,8-Dihydroneopterin 2'-phosphate; 7,8-Dihydroneopterin 2',3'-cyclic phosphate; 5,6,7,8-Tetrahydromonapterin; 7,8-Dihydromonapterin; 7,8-Dihydroxanthopterin; 7,8-Dihydromonapterin 3'-triphosphate; 4-(beta-D-Ribofuranosyl)phenol 5'-phosphate; (8S)-3',8-Cyclo-7,8-dihydroguanosine 5'-triphosphate; Cytidylyl molybdenum cofactor; Thio-molybdenum cofactor; 6-(1'-Hydroxy-2'-oxopropyl)-tetrahydropterin

## Modules complete in this genome
* Tetrahydrofolate biosynthesis, GTP => THF (M00126)
* Molybdenum cofactor biosynthesis, GTP => molybdenum cofactor (M00880)
* PreQ1 biosynthesis, GTP => 7-Aminomethyl-7-deazaguanine (M00988)

## Related pathways
* Purine metabolism; Benzoate degradation; Phenylalanine, tyrosine and tryptophan biosynthesis; One carbon pool by folate; Methane metabolism
